PWY-8148 in an organism or community that the file does not name
Subsystem of Oscillatoria-nigro-viridis (paromita98/RECONSTRUCTION-OF-GENOME-SCALE-METABOLIC-MODEL), a genome-scale metabolic model of an organism or community that the file does not name. It holds 6 reactions and 2 genes.

- ATP + NAD -> H+ + ADP + NADP in the cytosol. ATP:NAD+ 2'-phosphotransferase (EC 2.7.1.23), encoded by NC_019729_1_443612_442704 or NC_019729_1_498710_499624.
- NAD + GTP -> H+ + NADP + GDP in the cytosol. NAD kinase (GTP) (EC 2.7.1.23), encoded by NC_019729_1_443612_442704 or NC_019729_1_498710_499624.
- NAD + dATP -> H+ + NADP + dADP in the cytosol. NAD kinase (dATP) (EC 2.7.1.23), encoded by NC_019729_1_443612_442704 or NC_019729_1_498710_499624.
- NAD + dGTP -> H+ + NADP + dGDP in the cytosol. NAD kinase (dGTP) (EC 2.7.1.23), encoded by NC_019729_1_443612_442704 or NC_019729_1_498710_499624.
- NAD + dCTP -> H+ + NADP + dCDP in the cytosol. NAD kinase (dCTP) (EC 2.7.1.23), encoded by NC_019729_1_443612_442704 or NC_019729_1_498710_499624.
- NAD + TTP -> H+ + NADP + dTDP in the cytosol. NAD kinase (dTTP) (EC 2.7.1.23), encoded by NC_019729_1_443612_442704 or NC_019729_1_498710_499624.

Genes: NC_019729_1_443612_442704, NC_019729_1_498710_499624